One carbon pool by folate in Selenomonas sputigena
Subsystem of 69823.0 (lanl/friendlyNets), a genome-scale metabolic model of Selenomonas sputigena. It holds 7 reactions and 6 genes.
The model file names no subsystems; reactions are grouped by the subsystem or pathway that their identifiers have in BiGG, VMH, KEGG or MetaCyc, so a group may be only a fragment of its pathway.

- NADP + 5-10-Methylenetetrahydrofolate ⇌ 5-10-Methenyltetrahydrofolate + NADPH in the cytosol. 5,10-methylenetetrahydrofolate:NADP+ oxidoreductase (EC 1.5.1.5), encoded by WP_265071725.1.
- H2O + 5-10-Methenyltetrahydrofolate ⇌ H+ + 10-Formyltetrahydrofolate in the cytosol. 5,10-Methenyltetrahydrofolate 5-hydrolase(decyclizing) (EC 3.5.4.9), encoded by WP_265071725.1.
- N-Formyl-GAR + 2 H+ + Tetrahydrofolate ⇌ GAR + H2O + 5-10-Methenyltetrahydrofolate in the cytosol. rxn03005 (EC 2.1.2.2), encoded by WP_265071239.1.
- H2O + 5-10-Methenyltetrahydrofolate ⇌ H+ + 5-Formyltetrahydrofolate in the cytosol. S-Aminomethyldihydrolipoylprotein:(6S)-tetrahydrofolate aminomethyltransferase (ammonia-forming) (EC 2.1.2.10), encoded by WP_265071826.1 or WP_265070304.1.
- 5-Formyltetrahydrofolate + ATP → ADP + Phosphate + 5-10-Methenyltetrahydrofolate in the cytosol. 5-Formyltetrahydrofolate cyclo-ligase (ADP-forming) (EC 6.3.3.2), encoded by WP_265071507.1.
- NADPH + H+ + Dihydrofolate → NADP + Tetrahydrofolate in the cytosol. 5,6,7,8-Tetrahydrofolate:NADP+ oxidoreductase (EC 1.5.1.3), no gene assigned.
- ATP + Formate + Tetrahydrofolate → ADP + Phosphate + 10-Formyltetrahydrofolate in the cytosol. Formate:tetrahydrofolate ligase (ADP-forming) (EC 6.3.4.3), encoded by WP_265071724.1.